Pathway: Lipopolysaccharide biosynthesis - Serratia sp. JSRIV001
KEGG pathway serv00540
Organism: Serratia sp. JSRIV001 (Prokaryotes > Bacteria > Enterobacteria > Serratia)
Projected from a reference pathway through KEGG orthologs, so not all of it need apply to this organism.
Only part of this genome's gene assignments is listed here.
Class: Metabolism > Glycan biosynthesis and metabolism

Lipopolysaccharide (LPS) is the major component of the outer membrane of Gram-negative bacteria consisting of three domains: a hydrophobic anchor called lipid A, a non-repeating core oligosaccharide (OS) and a repetitive glycan polymer called O-antigen or O-polysaccharide (O-PS). The enzymes for the biosynthesis of lipid A are well conserved among Gram-negative bacterial species. The core OS connecting lipid A with O-antigen is divided into inner and outer parts. Five core types, K-12 and R1-R4, are identified in Escherichia coli, with the common inner part composed of Kdo (ketodeoxyoctulosonic acid) and Hep (heptose) residues and the outer part made of various sugar residues. O-antigen is the most variable part used for serotyping of pathogenic Escherichia coli, where about 170 types are known. All three domains are involved in toxicity, pathogenicity, antimicrobial resistance and other activities.

KDO2-lipid A biosynthesis, Raetz pathway, LpxL-LpxM type (module M00060, complete in this genome):
(1) UDP-N-acetyl-alpha-D-glucosamine => UDP-3-O-(3-hydroxytetradecanoyl)-N-acetylglucosamine. (3R)-3-Hydroxytetradecanoyl-[acyl-carrier protein] + UDP-N-acetyl-alpha-D-glucosamine <=> Acyl-carrier protein + UDP-3-O-(3-hydroxytetradecanoyl)-N-acetylglucosamine (R04567, EC 2.3.1.129). Catalysed by UDP-N-acetylglucosamine acyltransferase: lpxA (KGP17_21040).
(2) UDP-3-O-(3-hydroxytetradecanoyl)-N-acetylglucosamine => UDP-3-O-(3-hydroxytetradecanoyl)-D-glucosamine. UDP-3-O-(3-hydroxytetradecanoyl)-N-acetylglucosamine + H2O <=> UDP-3-O-(3-hydroxytetradecanoyl)-D-glucosamine + Acetate (R04587, EC 3.5.1.108). Catalysed by UDP-3-O-[3-hydroxymyristoyl] N-acetylglucosamine deacetylase: lpxC (KGP17_03915).
(3) UDP-3-O-(3-hydroxytetradecanoyl)-D-glucosamine => UDP-2,3-bis(3-hydroxytetradecanoyl)glucosamine. Reaction R04550.
(4) UDP-2,3-bis(3-hydroxytetradecanoyl)glucosamine => Lipid X. Reaction R04549.
(5) UDP-2,3-bis(3-hydroxytetradecanoyl)glucosamine + Lipid X => Lipid A disaccharide. UDP-2,3-bis(3-hydroxytetradecanoyl)glucosamine + Lipid X <=> UDP + Lipid A disaccharide (R04606, EC 2.4.1.182). Catalysed by lipid-A-disaccharide synthase: lpxB (KGP17_21035).
(6) Lipid A disaccharide => 2,3,2'3'-Tetrakis(3-hydroxytetradecanoyl)-D-glucosaminyl-1,6-beta-D-glucosamine 1,4'-bisphosphate. ATP + Lipid A disaccharide <=> ADP + 2,3,2'3'-Tetrakis(3-hydroxytetradecanoyl)-D-glucosaminyl-1,6-beta-D-glucosamine 1,4'-bisphosphate (R04657, EC 2.7.1.130). Catalysed by tetraacyldisaccharide 4'-kinase: lpxK (KGP17_09595).
(7) 2,3,2'3'-Tetrakis(3-hydroxytetradecanoyl)-D-glucosaminyl-1,6-beta-D-glucosamine 1,4'-bisphosphate => 3-Deoxy-D-manno-octulosonyl-lipid IV(A). 2,3,2'3'-Tetrakis(3-hydroxytetradecanoyl)-D-glucosaminyl-1,6-beta-D-glucosamine 1,4'-bisphosphate + CMP-3-deoxy-D-manno-octulosonate <=> 3-Deoxy-D-manno-octulosonyl-lipid IV(A) + CMP (R04658, EC 2.4.99.12). Catalysed by 3-deoxy-D-manno-octulosonic-acid transferase: waaA (KGP17_26580).
(8) 3-Deoxy-D-manno-octulosonyl-lipid IV(A) => KDO2-lipid IVA. 3-Deoxy-D-manno-octulosonyl-lipid IV(A) + CMP-3-deoxy-D-manno-octulosonate <=> KDO2-lipid IVA + CMP (R05074, EC 2.4.99.13). Catalysed by 3-deoxy-D-manno-octulosonic-acid transferase: waaA.
(9) KDO2-lipid IVA => Lauroyl-KDO2-lipid IV(A). Reaction R05146.
(10) Lauroyl-KDO2-lipid IV(A) => KDO2-lipid A. Tetradecanoyl-[acp] + Lauroyl-KDO2-lipid IV(A) <=> KDO2-lipid A + Acyl-carrier protein (R05075, EC 2.3.1.243). Catalysed by lauroyl-Kdo2-lipid IVA myristoyltransferase: lpxM (KGP17_14475).

Further reactions:
* 1-Dephospho-KDO2-lipid A => 1-PEtN-KDO2-lipid A. Phosphatidylethanolamine + 1-Dephospho-KDO2-lipid A <=> Diacylglycerol + 1-PEtN-KDO2-lipid A (R12202, EC 2.7.8.43). Catalysed by lipid A ethanolaminephosphotransferase: eptA (KGP17_12130).
* Lipid IIA => Lipid IIB. Palmitoylphosphatidylcholine + Lipid IIA <=> 2-Acyl-sn-glycero-3-phosphocholine + Lipid IIB (R12206, EC 2.3.1.251). Catalysed by lipid IVA palmitoyltransferase: pagP (KGP17_05800).
* 2,3,2'3'-Tetrakis(3-hydroxytetradecanoyl)-D-glucosaminyl-1,6-beta-D-glucosamine 1,4'-bisphosphate => Lipid IVB. Palmitoylphosphatidylcholine + 2,3,2'3'-Tetrakis(3-hydroxytetradecanoyl)-D-glucosaminyl-1,6-beta-D-glucosamine 1,4'-bisphosphate <=> 2-Acyl-sn-glycero-3-phosphocholine + Lipid IVB (R12187, EC 2.3.1.251). Catalysed by lipid IVA palmitoyltransferase: pagP.
* Deacyl-lipid IVA => Deacyl-lipid IVB. Palmitoylphosphatidylcholine + Deacyl-lipid IVA <=> 2-Acyl-sn-glycero-3-phosphocholine + Deacyl-lipid IVB (R12200, EC 2.3.1.251). Catalysed by lipid IVA palmitoyltransferase: pagP.
* KDO2-lipid IVA => (9Z)-Hexadec-9-enoyl-KDO2-lipid IV(A). Hexadecenoyl-[acyl-carrier protein] + KDO2-lipid IVA <=> (9Z)-Hexadec-9-enoyl-KDO2-lipid IV(A) + Acyl-carrier protein (R10906, EC 2.3.1.242). Catalysed by KDO2-lipid IV(A) palmitoleoyltransferase: lpxP (KGP17_24625).
* (9Z)-Hexadec-9-enoyl-KDO2-lipid IV(A) => Palmitoleoyl-myristoyl-KDO2-lipid A. Tetradecanoyl-[acp] + (9Z)-Hexadec-9-enoyl-KDO2-lipid IV(A) <=> Palmitoleoyl-myristoyl-KDO2-lipid A + Acyl-carrier protein (R12197, EC 2.3.1.243). Catalysed by lauroyl-Kdo2-lipid IVA myristoyltransferase: lpxM.
* KDO2-lipid A => PEtN-KDO2-lipid A. Phosphatidylethanolamine + KDO2-lipid A <=> 1,2-Diacyl-sn-glycerol + PEtN-KDO2-lipid A (R11204, EC 2.7.8.42). Catalysed by KDO II ethanolaminephosphotransferase: eptB (KGP17_00645).
* KDO2-lipid A => KDO2-lipid A 1-(2-aminoethyl diphosphate). Phosphatidylethanolamine + KDO2-lipid A <=> Diacylglycerol + KDO2-lipid A 1-(2-aminoethyl diphosphate) (R11555, EC 2.7.8.43). Catalysed by lipid A ethanolaminephosphotransferase: eptA.
* KDO2-lipid A 1-(2-aminoethyl diphosphate) => KDO2-lipid A 1,4'-bis(2-aminoethyl diphosphate). Phosphatidylethanolamine + KDO2-lipid A 1-(2-aminoethyl diphosphate) <=> Diacylglycerol + KDO2-lipid A 1,4'-bis(2-aminoethyl diphosphate) (R11557, EC 2.7.8.43). Catalysed by lipid A ethanolaminephosphotransferase: eptA.
* KDO2-lipid A => C16-KDO2-lipid A. Palmitoylphosphatidylcholine + KDO2-lipid A <=> 2-Acyl-sn-glycero-3-phosphocholine + C16-KDO2-lipid A (R12211, EC 2.3.1.251). Catalysed by lipid IVA palmitoyltransferase: pagP.
* 3-Deoxy-D-manno-octulosonyl-lipid IV(A) + CMP-3-deoxy-D-manno-octulosonate <=> Di[3-deoxy-D-manno-octulosonyl]-lipid IV(A) + CMP (R06285, EC 2.4.99.13). Catalysed by 3-deoxy-D-manno-octulosonic-acid transferase: waaA.

Other genes on the map:
* rfaQ (KGP17_26560): lipopolysaccharide heptosyltransferase III [K02849; EC 2.4.99.25]

Modules complete in this genome:
* KDO2-lipid A biosynthesis, Raetz pathway, LpxL-LpxM type (M00060)
